Taurine and hypotaurine metabolism in an organism or community that the file does not name
Subsystem of complete metabolite info (LewisLabUCSD/celegans_reconciliation), a genome-scale metabolic model of an organism or community that the file does not name. It holds 7 reactions and 8 genes.

reaction | equation | compartment | EC | gene rule | PMID
RC02466: 3-Sulfino-L-alanine carboxy-lyase | Guanine [mitochondrion] + 3-Sulfino-L-alanine [cytosol] → Carbon monoxide [extracellular space] + Hexanoyl-CoA (n-C6:0CoA) [cytosol] | several | - | unc-25 | -
RC01681: Hypotaurine oxidase | 2 Guanine [mitochondrion] + nrdh_ox [extracellular space] + 2 Hexanoyl-CoA (n-C6:0CoA) [cytosol] → 2 Succinic semialdehyde [cytosol] | several | - | unknown gene | -
RC01687: (5-L-glutamyl)-peptide:taurine 5-glutamyltransferase | Guanosine [nucleus] + Succinic semialdehyde [cytosol] ⇌ cercar [mitochondrion] + Glutamyl-Methionine [extracellular space] | several | - | C53D5.5 or H14N18.4 or T03D8.6 or T19H12.6 or Y7A9A.1 or Y97E10AR.2 | -
DMN0059: glutaurine demand | Glutamyl-Methionine → | extracellular space | - | NA | -
RCC0074: sulfinic acid oxidation | Carbonic acid [nucleus] + Guanine [mitochondrion] + 3-Sulfino-L-alanine [cytosol] → h_i [cytosol] + L-Lactate [cytosol] | several | - | NA | -
RC01682: 3-Sulfo-L-alanine carboxy-lyase (taurine-forming) | L-Lactate [cytosol] + Guanine [mitochondrion] → Carbon monoxide [extracellular space] + Succinic semialdehyde [cytosol] | several | - | unc-25 | -
RMC0074: sulfinic acid oxidation | H2O [extracellular space] + L-Gulono-1,4-lactone [cytosol] + 3-Sulfino-L-alanine [mitochondrion] → Carbonic acid [extracellular space] + L-Lactate [extracellular space] | several | - | NA | -

Genes: unc-25, NA, C53D5.5, H14N18.4, T03D8.6, T19H12.6, Y7A9A.1, Y97E10AR.2